Anaplerotic Reactions in Proteus mirabilis HI4320
Subsystem of EMBL GEMs Proteus mirabilis HI4320, a genome-scale metabolic model of Proteus mirabilis HI4320. It holds 8 reactions and 9 genes.
The model file names no subsystems; reactions are grouped by the subsystem or pathway that their identifiers have in BiGG, VMH, KEGG or MetaCyc, so a group may be only a fragment of its pathway.

- Isocitrate => Glyoxylate + Succinate in the cytosol. Isocitrate lyase (EC 4.1.3.1), encoded by aceA.
- Acetyl-CoA + Glyoxylate + H2O => CoA + H+ + L-Malate in the cytosol. Malate synthase (EC 2.3.3.9), encoded by aceB.
- L-Malate + NAD+ => CO2 + NADH + Pyruvate in the cytosol. Malic enzyme (NAD) (EC 1.1.1.39), encoded by PMI_RS03165.
- L-Malate + NADP+ => CO2 + NADPH + Pyruvate in the cytosol. Malic enzyme (NADP) (EC 1.1.1.40), encoded by maeB.
- H2O + Diphosphate => H+ + 2 Phosphate in the cytosol. Inorganic diphosphatase (EC 3.6.1.1), encoded by ppx or surE or ppa.
- H2O + Inorganic triphosphate => H+ + Phosphate + Diphosphate in the cytosol. Inorganic triphosphatase (EC 3.6.1.25), encoded by ppx or surE.
- CO2 + H2O + Phosphoenolpyruvate => H+ + Oxaloacetate + Phosphate in the cytosol. Phosphoenolpyruvate carboxylase (EC 4.1.1.31), encoded by ppc.
- ATP + Oxaloacetate => ADP + CO2 + Phosphoenolpyruvate in the cytosol. Phosphoenolpyruvate carboxykinase (EC 4.1.1.49), encoded by pckA.

Genes: aceA, aceB, PMI_RS03165, maeB, ppx, surE, ppa, ppc, pckA